A KEGG organism pathway
Organism: Aeropyrum pernix (Prokaryotes > Archaea > Thermoproteota > Aeropyrum)
Derived from the reference map by orthology, which does not show that the pathway is active here.

Reaction sequence 1 (genes listed for only part of it)
Step 1: Acetyl-CoA + Oxaloacetate <=> Citrate. Citrate + CoA <=> Acetyl-CoA + H2O + Oxaloacetate (R00351, EC 2.3.3.1, 2.3.3.5). Catalysed by citrate synthase: gltA (APE_1713).
Step 2: Citrate => Isocitrate. Citrate <=> cis-Aconitate + H2O (R01325, EC 4.2.1.3). Catalysed by aconitate hydratase: citB (APE_1618.1). Then: Isocitrate <=> cis-Aconitate + H2O (R01900, EC 4.2.1.3). Catalysed by aconitate hydratase: citB. Alternatively: Citrate <=> Isocitrate (R01324, EC 4.2.1.3). Catalysed by aconitate hydratase: citB.
Step 3: Isocitrate => 2-Oxoglutarate. Isocitrate + NADP+ <=> Oxalosuccinate + NADPH + H+ (R01899, EC 1.1.1.42). Catalysed by isocitrate dehydrogenase: APE_0689.1. Then: Oxalosuccinate <=> 2-Oxoglutarate + CO2 (R00268, EC 1.1.1.42). Catalysed by isocitrate dehydrogenase: APE_0689.1. Alternatively: Isocitrate + NADP+ <=> 2-Oxoglutarate + CO2 + NADPH + H+ (R00267, EC 1.1.1.42). Catalysed by isocitrate dehydrogenase: APE_0689.1.
Step 4: 2-Oxoglutarate + Enzyme N6-(lipoyl)lysine => [Dihydrolipoyllysine-residue succinyltransferase] S-succinyldihydrolipoyllysine. Reaction R00621 then R03316 or R01700. No gene is listed for this step.
Step 5: [Dihydrolipoyllysine-residue succinyltransferase] S-succinyldihydrolipoyllysine => Succinyl-CoA + Enzyme N6-(dihydrolipoyl)lysine. Reaction R02570. No gene is listed for this step.
Step 6: Enzyme N6-(dihydrolipoyl)lysine => Enzyme N6-(lipoyl)lysine. Enzyme N6-(dihydrolipoyl)lysine + NAD+ <=> Enzyme N6-(lipoyl)lysine + NADH + H+ (R07618, EC 1.8.1.4). Catalysed by dihydrolipoyl dehydrogenase: pdhD (APE_1669.1).
Alternative to steps 4-5: 2-Oxoglutarate <=> Succinyl-CoA. 2 Reduced ferredoxin + Succinyl-CoA + CO2 + 2 H+ <=> 2 Oxidized ferredoxin + 2-Oxoglutarate + CoA (R01197, EC 1.2.7.11, 1.2.7.3). Catalysed by 2-oxoglutarate/2-oxoacid ferredoxin oxidoreductase subunit alpha: APE_1473.1, APE_2126.1; 2-oxoglutarate/2-oxoacid ferredoxin oxidoreductase subunit beta: APE_1472, APE_2128.
Step 7: Succinyl-CoA <=> Succinate. ATP + Succinate + CoA <=> ADP + Orthophosphate + Succinyl-CoA (R00405, EC 6.2.1.5). Catalysed by succinyl-CoA synthetase alpha subunit: sucD (APE_1072.1); succinyl-CoA synthetase beta subunit: sucC (APE_1065.1).
Step 8: Succinate <=> Fumarate. Quinone + Succinate <=> Hydroquinone + Fumarate (R02164, EC 1.3.5.1). Catalysed by succinate dehydrogenase flavoprotein subunit: sdhA (APE_0950.1); succinate dehydrogenase iron-sulfur subunit: sdhB (APE_0946); succinate dehydrogenase cytochrome b subunit: sdhC (APE_0948.1); succinate dehydrogenase membrane anchor subunit: sdhD (APE_0947).
Step 9: Fumarate <=> (S)-Malate. (S)-Malate <=> Fumarate + H2O (R01082, EC 4.2.1.2). Catalysed by fumarate hydratase, class II: fumC (APE_1816.1).
Step 10: (S)-Malate <=> Oxaloacetate. (S)-Malate + NAD+ <=> Oxaloacetate + NADH + H+ (R00342, EC 1.1.1.37). Catalysed by malate dehydrogenase: mdh (APE_0672.1).

Reaction sequence 2
Step 1: Glycerone phosphate <=> D-Glyceraldehyde 3-phosphate. D-Glyceraldehyde 3-phosphate <=> Glycerone phosphate (R01015, EC 5.3.1.1). Catalysed by triosephosphate isomerase (TIM): tpiA (APE_1538.1).
Step 2: D-Glyceraldehyde 3-phosphate <=> 3-Phospho-D-glyceroyl phosphate. D-Glyceraldehyde 3-phosphate + Orthophosphate + NAD+ <=> 3-Phospho-D-glyceroyl phosphate + NADH + H+ (R01061, EC 1.2.1.59). Catalysed by glyceraldehyde-3-phosphate dehydrogenase (NAD(P)+) (phosphorylating): APE_0171.1. Alternatively: D-Glyceraldehyde 3-phosphate + Orthophosphate + NADP+ <=> 3-Phospho-D-glyceroyl phosphate + NADPH + H+ (R01063, EC 1.2.1.59). Catalysed by glyceraldehyde-3-phosphate dehydrogenase (NAD(P)+) (phosphorylating): APE_0171.1.
Step 3: 3-Phospho-D-glyceroyl phosphate <=> 3-Phospho-D-glycerate. ATP + 3-Phospho-D-glycerate <=> ADP + 3-Phospho-D-glyceroyl phosphate (R01512, EC 2.7.2.3). Catalysed by phosphoglycerate kinase: pgk (APE_0173.1).
Step 4: 3-Phospho-D-glycerate <=> 2-Phospho-D-glycerate. 2-Phospho-D-glycerate <=> 3-Phospho-D-glycerate (R01518, EC 5.4.2.12). Catalysed by 2,3-bisphosphoglycerate-independent phosphoglycerate mutase: apgM (APE_1616.1).
Step 5: 2-Phospho-D-glycerate <=> Phosphoenolpyruvate. 2-Phospho-D-glycerate <=> Phosphoenolpyruvate + H2O (R00658, EC 4.2.1.11). Catalysed by enolase 1/2/3: eno (APE_2458).
Step 6: Phosphoenolpyruvate => Pyruvate. ATP + Pyruvate <=> ADP + Phosphoenolpyruvate (R00200, EC 2.7.1.40). Catalysed by pyruvate kinase: APE_0489.

Reaction sequence 3 (genes listed for only part of it)
Step 1: Oxaloacetate + Propanoyl-CoA <=> 2-Methylcitrate. 2-Methylcitrate + CoA <=> Propanoyl-CoA + Oxaloacetate + H2O (R00931, EC 2.3.3.5). Catalysed by 2-methylcitrate synthase: gltA.
Step 2: 2-Methylcitrate => 2-Methyl-trans-aconitate. Reaction R11263. No gene is listed for this step.
Step 3: 2-Methyl-trans-aconitate => (Z)-But-2-ene-1,2,3-tricarboxylate. Reaction R11264. No gene is listed for this step.
Alternative to steps 2-3: 2-Methylcitrate => (Z)-But-2-ene-1,2,3-tricarboxylate. 2-Methylcitrate <=> (Z)-But-2-ene-1,2,3-tricarboxylate + H2O (R04424, EC 4.2.1.79). Catalysed by 2-methylcitrate dehydratase: prpD (APE_2147.1).
Step 4: (Z)-But-2-ene-1,2,3-tricarboxylate <=> (2S,3R)-3-Hydroxybutane-1,2,3-tricarboxylate. (2S,3R)-3-Hydroxybutane-1,2,3-tricarboxylate <=> (Z)-But-2-ene-1,2,3-tricarboxylate + H2O (R04425, EC 4.2.1.99). Catalysed by aconitate hydratase A / 2-methylisocitrate dehydratase: citB.
Step 5: (2S,3R)-3-Hydroxybutane-1,2,3-tricarboxylate <=> Succinate. (2S,3R)-3-Hydroxybutane-1,2,3-tricarboxylate <=> Pyruvate + Succinate (R00409, EC 4.1.3.30). Catalysed by methylisocitrate lyase: APE_0222.1.
Step 6: Succinate <=> Fumarate. Reaction R02164 (sdhA, sdhB, sdhC, sdhD), as in step 8 of reaction sequence 1.
Step 7: Fumarate <=> (S)-Malate. Reaction R01082 (fumC), as in step 9 of reaction sequence 1.
Step 8: (S)-Malate <=> Oxaloacetate. Reaction R00342 (mdh), as in step 10 of reaction sequence 1.

Reaction sequence 4
Step 1: Glycine + Lipoylprotein <=> [Protein]-S8-aminomethyldihydrolipoyllysine + CO2 (R03425, EC 1.4.4.2). Catalysed by glycine cleavage system P protein (glycine dehydrogenase) subunit 1: gcvPA (APE_2124.1); glycine cleavage system P protein (glycine dehydrogenase) subunit 2: gcvPB (APE_2121.1).
Step 2: [Protein]-S8-aminomethyldihydrolipoyllysine + Tetrahydrofolate <=> Dihydrolipoylprotein + 5,10-Methylenetetrahydrofolate + Ammonia (R04125, EC 2.1.2.10). Catalysed by glycine cleavage system T protein (aminomethyltransferase): gcvT (APE_1695.1).
Step 3: Dihydrolipoylprotein => Lipoylprotein. Dihydrolipoylprotein + NAD+ <=> Lipoylprotein + NADH + H+ (R03815, EC 1.8.1.4). Catalysed by dihydrolipoyl dehydrogenase: pdhD.
Step 4: From the substrate of step 2: Glycine + Tetrahydrofolate => Ammonia + 5,10-Methylenetetrahydrofolate. Glycine + Tetrahydrofolate + NAD+ <=> 5,10-Methylenetetrahydrofolate + Ammonia + CO2 + NADH + H+ (R01221, EC 1.4.1.27). Catalysed by glycine cleavage system P protein (glycine dehydrogenase) subunit 1: gcvPA; glycine cleavage system P protein (glycine dehydrogenase) subunit 2: gcvPB; dihydrolipoyl dehydrogenase: pdhD; glycine cleavage system T protein (aminomethyltransferase): gcvT; glycine cleavage system H protein: gcvH (APE_0951.1).

Reaction sequence 5
Step 1: D-Fructose 6-phosphate <=> D-arabino-Hex-3-ulose 6-phosphate. D-arabino-Hex-3-ulose 6-phosphate <=> D-Fructose 6-phosphate (R05339, EC 5.3.1.27). Catalysed by 6-phospho-3-hexuloisomerase: hxlB (APE_1940.1).
Step 2: D-arabino-Hex-3-ulose 6-phosphate <=> D-Ribulose 5-phosphate. D-Ribulose 5-phosphate + Formaldehyde <=> D-arabino-Hex-3-ulose 6-phosphate (R05338, EC 4.1.2.43). Catalysed by 3-hexulose-6-phosphate synthase: hxlA (APE_0952.1).
Step 3: D-Ribulose 5-phosphate <=> D-Ribose 5-phosphate. D-Ribose 5-phosphate <=> D-Ribulose 5-phosphate (R01056, EC 5.3.1.6). Catalysed by ribose 5-phosphate isomerase A: rpiA (APE_0665).

Reaction sequence 6 (genes listed for only part of it)
Step 1: alpha-D-Glucose => alpha-D-Glucose 6-phosphate. ATP + alpha-D-Glucose <=> ADP + alpha-D-Glucose 6-phosphate (R01786, EC 2.7.1.2). Catalysed by glucokinase: APE_2091.1.
Step 2: alpha-D-Glucose 6-phosphate <=> D-Fructose 6-phosphate (R13199, EC 5.3.1.9). Catalysed by glucose/mannose-6-phosphate isomerase: APE_0768.1.
Step 3: D-Fructose 6-phosphate => D-Fructose 1,6-bisphosphate. Reaction R00756 or R05805. No gene is listed for this step.
Step 4: D-Fructose 1,6-bisphosphate <=> Glycerone phosphate + D-Glyceraldehyde 3-phosphate (R01068, EC 4.1.2.13). Catalysed by fructose 1,6-bisphosphate aldolase/phosphatase: fbpA (APE_1109.1); fructose-bisphosphate aldolase, class I: fba (APE_0011.1).
Step 5: Glycerone phosphate <=> D-Glyceraldehyde 3-phosphate. Reaction R01015 (tpiA), as in step 1 of reaction sequence 2.
Step 6: D-Glyceraldehyde 3-phosphate <=> 3-Phospho-D-glyceroyl phosphate. Reaction R01061 (APE_0171.1), as in step 2 of reaction sequence 2. Alternatively: Reaction R01063 (APE_0171.1), as in step 2 of reaction sequence 2.
Step 7: 3-Phospho-D-glyceroyl phosphate <=> 3-Phospho-D-glycerate. Reaction R01512 (pgk), as in step 3 of reaction sequence 2.
Step 8: 3-Phospho-D-glycerate <=> 2-Phospho-D-glycerate. Reaction R01518 (apgM), as in step 4 of reaction sequence 2.
Step 9: 2-Phospho-D-glycerate <=> Phosphoenolpyruvate. Reaction R00658 (eno), as in step 5 of reaction sequence 2.
Step 10: Phosphoenolpyruvate => Pyruvate. Reaction R00200 (APE_0489), as in step 6 of reaction sequence 2.

Reaction sequence 7 (genes listed for only part of it)
Step 1: Acetyl-CoA <=> Pyruvate. 2 Reduced ferredoxin + Acetyl-CoA + CO2 + 2 H+ <=> 2 Oxidized ferredoxin + Pyruvate + CoA (R01196, EC 1.2.7.11). Catalysed by 2-oxoglutarate/2-oxoacid ferredoxin oxidoreductase subunit alpha: APE_1473.1, APE_2126.1; 2-oxoglutarate/2-oxoacid ferredoxin oxidoreductase subunit beta: APE_1472, APE_2128.
Step 2: Pyruvate => Phosphoenolpyruvate. ATP + Pyruvate + H2O <=> AMP + Phosphoenolpyruvate + Orthophosphate (R00199, EC 2.7.9.2). Catalysed by pyruvate, water dikinase: ppsA (APE_0650.1).
Step 3: Phosphoenolpyruvate => Oxaloacetate. Reaction R00345. No gene is listed for this step.
Step 4: Oxaloacetate <=> (S)-Malate. Reaction R00342 (mdh), as in step 10 of reaction sequence 1.
Step 5: (S)-Malate <=> Fumarate. Reaction R01082 (fumC), as in step 9 of reaction sequence 1.
Step 6: Fumarate <=> Succinate. Reaction R02164 (sdhA, sdhB, sdhC, sdhD), as in step 8 of reaction sequence 1.
Step 7: Succinate <=> Succinyl-CoA. Reaction R00405 (sucD, sucC), as in step 7 of reaction sequence 1.
Step 8: Succinyl-CoA <=> 2-Oxoglutarate. Reaction R01197 (APE_1473.1, APE_2126.1, APE_1472, APE_2128), as in the alternative to steps 4-5 of reaction sequence 1.
Step 9: 2-Oxoglutarate <=> Isocitrate. Reaction R00267 (APE_0689.1), as in step 3 of reaction sequence 1.
Step 10: Isocitrate => cis-Aconitate. Reaction R01900 (citB), as in step 2 of reaction sequence 1.
Step 11: cis-Aconitate => Citrate. Reaction R01325 (citB), as in step 2 of reaction sequence 1.
Step 12: Citrate => (3S)-Citryl-CoA. Reaction R01322. No gene is listed for this step.
Step 13: (3S)-Citryl-CoA => Oxaloacetate + Acetyl-CoA. Reaction R00354. No gene is listed for this step.

Reaction sequence 8 (genes listed for only part of it)
Step 1: D-Fructose 6-phosphate + D-Glyceraldehyde 3-phosphate <=> D-Erythrose 4-phosphate + D-Xylulose 5-phosphate (R01067, EC 2.2.1.1). Catalysed by transketolase: APE_0583, APE_0586.1.
Step 2: D-Erythrose 4-phosphate + D-Fructose 6-phosphate <=> Sedoheptulose 7-phosphate + D-Glyceraldehyde 3-phosphate. Reaction R08575. No gene is listed for this step.
Step 3: Sedoheptulose 7-phosphate + D-Glyceraldehyde 3-phosphate <=> D-Ribose 5-phosphate + D-Xylulose 5-phosphate (R01641, EC 2.2.1.1). Catalysed by transketolase: APE_0583, APE_0586.1.
Step 4: D-Xylulose 5-phosphate <=> D-Ribulose 5-phosphate. Reaction R01529. No gene is listed for this step.
Step 5: D-Ribulose 5-phosphate <=> D-Ribose 5-phosphate. Reaction R01056 (rpiA), as in step 3 of reaction sequence 5.

Further reactions
(R)-Methylmalonyl-CoA <=> Succinyl-CoA (R00833, EC 5.4.99.2). Catalysed by methylmalonyl-CoA mutase, N-terminal domain: APE_1687; methylmalonyl-CoA mutase, C-terminal domain: APE_1686.1.
Crotonoyl-CoA <=> (S)-3-Hydroxybutanoyl-CoA. (S)-3-Hydroxybutanoyl-CoA <=> Crotonoyl-CoA + H2O (R03026, EC 4.2.1.17). Catalysed by enoyl-CoA hydratase / 3-hydroxyacyl-CoA dehydrogenase: APE_1484.1.
(S)-3-Hydroxybutanoyl-CoA <=> Acetoacetyl-CoA. (S)-3-Hydroxybutanoyl-CoA + NAD+ <=> Acetoacetyl-CoA + NADH + H+ (R01975, EC 1.1.1.35). Catalysed by enoyl-CoA hydratase / 3-hydroxyacyl-CoA dehydrogenase: APE_1484.1.
Acetoacetyl-CoA <=> Acetyl-CoA. 2 Acetyl-CoA <=> CoA + Acetoacetyl-CoA (R00238, EC 2.3.1.9). Catalysed by acetyl-CoA C-acetyltransferase: APE_0929.1, APE_2108, APE_2382.1, APE_2384.
D-Fructose 1,6-bisphosphate => D-Fructose 6-phosphate. D-Fructose 1,6-bisphosphate + H2O <=> D-Fructose 6-phosphate + Orthophosphate (R00762, EC 3.1.3.11). Catalysed by fructose 1,6-bisphosphate aldolase/phosphatase: fbpA.
D-Erythrose 4-phosphate + Glycerone phosphate => Sedoheptulose 1,7-bisphosphate. Sedoheptulose 1,7-bisphosphate <=> Glycerone phosphate + D-Erythrose 4-phosphate (R01829, EC 4.1.2.13). Catalysed by fructose-bisphosphate aldolase, class I: fba.
Glycine => L-Serine. 5,10-Methylenetetrahydrofolate + Glycine + H2O <=> Tetrahydrofolate + L-Serine (R00945, EC 2.1.2.1). Catalysed by glycine hydroxymethyltransferase: glyA (APE_1962.1).
D-Glycerate => 2-Phospho-D-glycerate. D-Glycerate + ATP <=> 2-Phospho-D-glycerate + ADP (R08572, EC 2.7.1.165). Catalysed by glycerate 2-kinase: APE_0996.1.
(S)-Malate <=> Pyruvate. (S)-Malate + NAD+ <=> Pyruvate + CO2 + NADH + H+ (R00214, EC 1.1.1.38). Catalysed by malate dehydrogenase (oxaloacetate-decarboxylating): APE_0392.
Acetate => Acetyl-CoA. ATP + Acetate + CoA <=> AMP + Diphosphate + Acetyl-CoA (R00235, EC 6.2.1.1). Catalysed by acetyl-CoA synthetase: acsA (APE_1346.1), acsA (APE_2604), acsA (APE_2604a.1).
Oxaloacetate => Phosphoenolpyruvate. ATP + Oxaloacetate <=> ADP + Phosphoenolpyruvate + CO2 (R00341, EC 4.1.1.49). Catalysed by phosphoenolpyruvate carboxykinase (ATP): pckA (APE_0033.1).
O-Phospho-L-serine => L-Serine. O-Phospho-L-serine + H2O <=> L-Serine + Orthophosphate (R00582, EC 3.1.3.3). Catalysed by phosphoserine phosphatase: APE_0683.
D-Ribose 5-phosphate <=> 5-Phospho-alpha-D-ribose 1-diphosphate. ATP + D-Ribose 5-phosphate <=> AMP + 5-Phospho-alpha-D-ribose 1-diphosphate (R01049, EC 2.7.6.1). Catalysed by ribose-phosphate pyrophosphokinase: prs (APE_1834.1).
2-Oxoglutarate <=> L-Glutamate. L-Glutamate + NADP+ + H2O <=> 2-Oxoglutarate + Ammonia + NADPH + H+ (R00248, EC 1.4.1.3). Catalysed by glutamate dehydrogenase (NAD(P)+): APE_1386.1.
D-Glyceraldehyde => D-Glycerate. D-Glyceraldehyde + H2O + Oxidized ferredoxin <=> D-Glycerate + H+ + Reduced ferredoxin (R08571, EC 1.2.7.5). Catalysed by aldehyde:ferredoxin oxidoreductase: aor (APE_0266.1).
Pyruvate => Acetyl-CoA. Pyruvate + CoA + NAD+ <=> Acetyl-CoA + CO2 + NADH + H+ (R00209, EC 1.2.1.104). Catalysed by pyruvate dehydrogenase E1 component subunit alpha: pdhA (APE_1677.1); pyruvate dehydrogenase E1 component subunit beta: pdhB (APE_1674); dihydrolipoyl dehydrogenase: pdhD; pyruvate dehydrogenase E2 component (dihydrolipoyllysine-residue acetyltransferase): pdhC (APE_1671).
D-Glyceraldehyde 3-phosphate => 3-Phospho-D-glycerate. D-Glyceraldehyde 3-phosphate + NADP+ + H2O <=> 3-Phospho-D-glycerate + NADPH + H+ (R01058, EC 1.2.1.90). Catalysed by glyceraldehyde-3-phosphate dehydrogenase [NAD(P)+]: gapN (APE_1786.1).
D-Glyceraldehyde 3-phosphate => 3-Phospho-D-glycerate. D-Glyceraldehyde 3-phosphate + NAD+ + H2O <=> 3-Phospho-D-glycerate + NADH + H+ (R10860, EC 1.2.1.90). Catalysed by glyceraldehyde-3-phosphate dehydrogenase [NAD(P)+]: gapN.
2-Oxoglutarate => Succinyl-CoA. 2-Oxoglutarate + CoA + NAD+ <=> Succinyl-CoA + CO2 + NADH + H+ (R08549, EC 1.2.1.105). Catalysed by dihydrolipoyl dehydrogenase: pdhD.
alpha-D-Glucose 6-phosphate <=> beta-D-Fructose 6-phosphate (R02740, EC 5.3.1.9). Catalysed by glucose/mannose-6-phosphate isomerase: APE_0768.1.
L-Serine => Ammonia + Pyruvate. L-Serine <=> Pyruvate + Ammonia (R00220, EC 4.3.1.19). Catalysed by threonine dehydratase: APE_1498.1.
Ammonia => Carbamoyl phosphate. ATP + Ammonia + HCO3- <=> ADP + Carbamoyl phosphate + H2O (R00150, EC 2.7.2.2). Catalysed by carbamate kinase: APE_1968.
Formamide => Formate + Ammonia. Formamide + H2O <=> Formate + Ammonia (R00524, EC 3.5.1.49). Catalysed by formamidase: APE_0528.

This pathway is Carbon metabolism - Aeropyrum pernix.
KEGG pathway ape01200
Class: Pathway map

Carbon metabolism is the most basic aspect of life. This map presents an overall view of central carbon metabolism, where the number of carbons is shown for each compound denoted by a circle, excluding a cofactor (CoA, CoM, THF, or THMPT) that is replaced by an asterisk. The map contains carbon utilization pathways of glycolysis (map00010), pentose phosphate pathway (map00030), and citrate cycle (map00020), and six known carbon fixation pathways (map00710 and map00720) as well as some pathways of methane metabolism (map00680). The six carbon fixation pathways are: (1) reductive pentose phosphate cycle (Calvin cycle) in plants and cyanobacteria that perform oxygenic photosynthesis, (2) reductive citrate cycle in photosynthetic green sulfur bacteria and some chemolithoautotrophs, (3) 3-hydroxypropionate bi-cycle in photosynthetic green nonsulfur bacteria, two variants of 4-hydroxybutyrate pathways in Crenarchaeota called (4) hydroxypropionate-hydroxybutyrate cycle and (5) dicarboxylate-hydroxybutyrate cycle, and (6) reductive acetyl-CoA pathway in methanogenic bacteria.

Modules complete in this genome
Citrate cycle, first carbon oxidation, oxaloacetate => 2-oxoglutarate (M00010)
Citrate cycle, second carbon oxidation, 2-oxoglutarate => oxaloacetate (M00011)
Glycolysis, core module involving three-carbon compounds (M00002)
PRPP biosynthesis, ribose-5P => PRPP (M00005)
Citrate cycle (TCA cycle, Krebs cycle) (M00009)
Glycine cleavage system (M00621)
Pentose phosphate pathway, archaea, fructose-6P => ribose-5P (M00580)
Pyruvate oxidation, pyruvate => acetyl-CoA (M00307)
Methylcitrate cycle (M00982)
